Lipopolysaccharide biosynthesis in an organism or community that the file does not name
Subsystem of models (egreen18/LrGG_GEM), a genome-scale metabolic model of an organism or community that the file does not name. It holds 16 reactions.
The model file names no subsystems; reactions are grouped by the subsystem or pathway that their identifiers have in BiGG, VMH, KEGG or MetaCyc, so a group may be only a fragment of its pathway.

- Sedoheptulose7-phosphate => D-Glycero-D-manno-heptose7-phosphate in the cytosol. D-glycero-beta-D-manno-heptose-7-phosphate aldose-ketose-isomerase (EC 5.3.1.28), no gene assigned.
- ATP + D-Glycero-D-manno-heptose7-phosphate => H+ + ADP + D-Glycero-D-manno-heptose1-7-bisphosphate in the cytosol. ATP:D-glycero-beta-D-manno-heptose 7-phosphate 1-phosphotransferase (EC 2.7.1.167), no gene assigned.
- H2O + D-Glycero-D-manno-heptose1-7-bisphosphate => Phosphate + D-Glycero-D-manno-heptose1-phosphate in the cytosol. D-glycero-beta-D-manno-heptose 1,7-bisphosphate 7-phosphohydrolase (EC 3.1.3.82), no gene assigned.
- ATP + D-Glycero-D-manno-heptose1-phosphate => PPi + ADP-D-glycero-D-manno-heptose in the cytosol. ATP:D-glycero-beta-D-manno-heptose 1-phosphate adenylyltransferase (EC 2.7.7.70), no gene assigned.
- ADP-D-glycero-D-manno-heptose => ADP-L-glycero-D-manno-heptose in the cytosol. ADP-D-glycero-D-manno-heptose 6-epimerase (EC 5.1.3.20), no gene assigned.
- H+ + UDP-N-acetylglucosamine + HMA => ACP + UDP-3-O-(beta-hydroxymyristoyl)-N-acetylglucosamine in the cytosol. (R)-3-Hydroxytetradecanoly-[acyl-carrier-protein]:UDP-N-acetyl-glucosamine 3-O-(3-hydroxytetradecanoyl)transferase (EC 2.3.1.129), no gene assigned.
- H2O + UDP-3-O-(beta-hydroxymyristoyl)-N-acetylglucosamine => Acetate + UDP-3-O-(beta-hydroxymyristoyl)-D-glucosamine in the cytosol. UDP-3-O-[(3R)-3-hydroxymyristoyl]-N-acetylglucosamine amidohydrolase (EC 3.5.1.108), no gene assigned.
- HMA + UDP-3-O-(beta-hydroxymyristoyl)-D-glucosamine => ACP + UDP-2,3-bis(3-hydroxytetradecanoyl)glucosamine in the cytosol. (3R)-3-hydroxymyristoyl-[acyl-carrier protein]:UDP-3-O-[(3R)-3-hydroxymyristoyl]-alpha-D-glucosamine N-acetyltransferase (EC 2.3.1.191), no gene assigned.
- UDP-2,3-bis(3-hydroxytetradecanoyl)glucosamine + Lipid X => UDP + Lipid A disaccharide in the cytosol. UDP-2,3-bis(3-hydroxytetradecanoyl)glucosamine:2,3-bis-(3-hydroxytetradecanoyl)-alpha-D-glucosaminyl-1-phosphate 2,3-bis(3-hydroxytetradecanoyl)-glucosaminyltransferase (EC 2.4.1.182), no gene assigned.
- ATP + Lipid A disaccharide => H+ + ADP + Lipid IV(A) in the cytosol. ATP:2,3,2',3'-tetrakis(3-hydroxytetradecanoyl)-D-glucosaminyl-beta-D-1,6-glucosaminyl-alpha-phosphate 4-O'-phosphotransferase (EC 2.7.1.130), no gene assigned.
- CMP-KDO + Lipid IV(A) => H+ + CMP + KDO-lipid IV(A) in the cytosol. CMP-3-deoxy-D-manno-oct-2-ulosonate:lipid IVA 3-deoxy-D-manno-oct-2-ulosonate transferase (EC 2.4.99.12), no gene assigned.
- CMP-KDO + KDO-lipid IV(A) => H+ + CMP + kdo2-lipid iva in the cytosol. CMP-3-deoxy-D-manno-oct-2-ulosonate:(KDO)-lipid IVA 3-deoxy-D-manno-oct-2-ulosonate transferase (EC 2.4.99.13), no gene assigned.
- Dodecanoyl-ACP + kdo2-lipid iva => ACP + Lauroyl-KDO2-lipid IV(A) in the cytosol. Endotoxin Synthesis (lauroyl transferase) (EC 2.3.1.241, 2.3.1.-), no gene assigned.
- Myristoyl-ACP + Lauroyl-KDO2-lipid IV(A) => ACP + kdo2-lipid a in the cytosol. Endotoxin Synthesis (myristoyl transferase) (EC 2.3.1.-), no gene assigned.
- H2O + UDP-2,3-bis(3-hydroxytetradecanoyl)glucosamine => 2 H+ + UMP + Lipid X in the cytosol. UDP-2,3-bis[(3R)-3-hydroxymyristoyl]-alpha-D-glucosamine 2,3-bis[(3R)-3-hydroxymyristoyl]-beta-D-glucosaminyl 1-phosphate phosphohydrolase (EC 3.6.1.54), no gene assigned.
- CTP + KDO => PPi + H+ + CMP-KDO in the cytosol. CTP:3-deoxy-D-manno-octulosonate cytidylyltransferase (EC 2.7.7.38), no gene assigned.